One subsystem of AGORA2 Klebsiella pneumoniae subsp pneumoniae KPNIH7, a genome-scale metabolic model of Klebsiella pneumoniae subsp pneumoniae KPNIH7, version 2.01: 12 reactions and 27 genes.
Reactions are grouped by the subsystem they have in other AGORA2 strains.

1. S-Alkyl-L-cysteine S-oxide alkyl-sulfenate-lyase
   S-Alkyl-L-cysteine S-oxide ⇌ 2-aminoacrylic acid + Alkyl sulfenate  (cytoplasm)
   Genes: WP_004150915.1 or WP_002882943.1 or KPNIH7_RS23145 or WP_004149836.1

2. thiol-containing-reductant:hydroperoxide oxidoreductase
   2 Aryl thiol + Hydroperoxide ⇌ H2O + alcohol + Oxidized thiol-containing reductant (R-S-S-R)  (cytoplasm)
   Genes: WP_002906030.1 or WP_002890386.1 or WP_002913805.1

3. 2-mercaptoethanesulfonate,acetoacetate:NADP+ oxidoreductase
   Acetoacetate + Coenzyme M + NADP+ ⇌ CO2 + NADPH + 2-(2-Oxopropylthio)ethanesulfonate  (cytoplasm)
   Genes: WP_002898019.1

4. S-Methyl-3-phospho-1-thio-D-glycerate phosphohydrolase
   H2O + S-Methyl-3-phospho-1-thio-D-glycerate ⇌ H+ + S-Methyl-1-thio-D-glycerate + phosphate  (cytoplasm)
   Genes: WP_002920257.1 or KPNIH7_RS17665

5. Sulfate adenyltransferase, EC 2.7.7.4
   ATP + GTP + H2O + sulfate → 5-adenylyl sulfate(2-) + GDP + phosphate + Diphosphate  (cytoplasm)
   Genes: (KPNIH7_RS24855 or WP_002915160.1) and KPNIH7_RS24860
   MetaNetX MNXR69878

6. Taurine dioxygenase, EC 1.14.11.17
   2-Oxoglutarate + O2 + Taurine → Aminoacetaldehyde + CO2 + H+ + Sulfite + Succinate  (cytoplasm)
   Genes: KPNIH7_RS26490
   MetaNetX MNXR69939

7. sulfite reductase (NADPH2), EC 1.8.1.2
   5 H+ + 3 NADPH + Sulfite → 3 H2O + Hydrogen sulfide + 3 NADP+  (cytoplasm)
   Genes: 1094167.3.564_14.peg or 1094167.3.565_14.peg or 1094167.3.566_15.peg

8. Thiosulfate thiol sulfurtransferase
   2 Reduced glutathione + thiosulfate(2-) ⇌ Oxidized glutathione + Hydrogen sulfide + Sulfite  (cytoplasm)
   Genes: WP_002908867.1
   MetaNetX MNXR84885

9. Thiosulfate Sulfurtransferase, EC 2.8.1.1
   hydrogen cyanide + thiosulfate(2-) ⇌ H+ + Sulfite + thiocyanate  (cytoplasm)
   Genes: KPNIH7_RS17840
   MetaNetX MNXR68599

10. FMN-dependent monooxygenase taurine
   Reduced FMN + O2 + Taurine → Aminoacetaldehyde + FMN + H2O + H+ + Sulfite  (cytoplasm)
   Genes: KPNIH7_RS14155 or WP_004151832.1 or WP_002898293.1 or KPNIH7_RS13315 or WP_002915347.1 or KPNIH7_RS24685
   MetaNetX MNXR82821

11. AMP,sulfite:thioredoxin-disulfide oxidoreductase(adenosine-5-phosphosulfate-forming), EC 1.8.4.10
   H2O + Phosphoadenosine phosphosulfate + Reduced thioredoxin → AMP + 2 H+ + phosphate + Sulfite + Oxidized thioredoxin  (cytoplasm)
   Genes: unknown gene and KPNIH7_RS24840
   MetaNetX MNXR81713

12. Thioredoxin reductase (EC 1.8.1.9)
   H+ + NADPH + Oxidized thioredoxin ⇌ NADP+ + Reduced thioredoxin  (cytoplasm)
   Genes: KPNIH7_RS13080
   MetaNetX MNXR84310

Subsystem: Sulfur metabolism